# Sulfur cycle - Seriola dumerili (greater amberjack)
KEGG pathway sdu01320
Organism: Seriola dumerili (greater amberjack) (Eukaryotes > Animals > Fishes > other Teleostei)
The steps and any description are KEGG's general ones. This genome's genes are matched to them by orthology.
Class: Pathway map

Reactions
Sulfate => Adenylyl sulfate. ATP + Sulfate <=> Diphosphate + Adenylyl sulfate (R00529, EC 2.7.7.4). Catalysed by 3'-phosphoadenosine 5'-phosphosulfate synthase: 111235358, papss1 (111236639).
Adenylyl sulfate => 3'-Phosphoadenylyl sulfate. ATP + Adenylyl sulfate <=> ADP + 3'-Phosphoadenylyl sulfate (R00509, EC 2.7.1.25). Catalysed by 3'-phosphoadenosine 5'-phosphosulfate synthase: 111235358, papss1.
